A KEGG organism pathway
Organism: Edwardsiella hoshinae (Prokaryotes > Bacteria > Enterobacteria > Edwardsiella)
Projected from a reference pathway through KEGG orthologs, so not all of it need apply to this organism.
Only part of this genome's gene assignments is listed here. (part 1 of 2)

## Reaction sequence 1
1. L-Glutamate <=> L-Glutamyl-tRNA(Glu). tRNA(Glu) + L-Glutamate + ATP <=> L-Glutamyl-tRNA(Glu) + Diphosphate + AMP (R05578, EC 6.1.1.17). Catalysed by glutamyl-tRNA synthetase: A9798_11005.
2. L-Glutamyl-tRNA(Glu) <=> (S)-4-Amino-5-oxopentanoate. L-Glutamyl-tRNA(Glu) + NADPH + H+ <=> (S)-4-Amino-5-oxopentanoate + tRNA(Glu) + NADP+ (R04109, EC 1.2.1.70). Catalysed by glutamyl-tRNA reductase: A9798_09970.
3. (S)-4-Amino-5-oxopentanoate <=> 5-Aminolevulinate. 5-Aminolevulinate <=> (S)-4-Amino-5-oxopentanoate (R02272, EC 5.4.3.8). Catalysed by glutamate-1-semialdehyde 2,1-aminomutase: A9798_03370.
4. 5-Aminolevulinate <=> Porphobilinogen. 2 5-Aminolevulinate <=> Porphobilinogen + 2 H2O (R00036, EC 4.2.1.24). Catalysed by porphobilinogen synthase: A9798_16050.
5. Porphobilinogen <=> Hydroxymethylbilane. 4 Porphobilinogen + H2O <=> Hydroxymethylbilane + 4 Ammonia (R00084, EC 2.5.1.61). Catalysed by hydroxymethylbilane synthase: A9798_16230.
6. Hydroxymethylbilane <=> Uroporphyrinogen III. Hydroxymethylbilane <=> Uroporphyrinogen III + H2O (R03165, EC 4.2.1.75). Catalysed by uroporphyrinogen-III synthase: A9798_16235.
7. Uroporphyrinogen III <=> Coproporphyrinogen III. Uroporphyrinogen III <=> Coproporphyrinogen III + 4 CO2 (R03197, EC 4.1.1.37). Catalysed by uroporphyrinogen decarboxylase: A9798_15890.
8. Coproporphyrinogen III <=> Protoporphyrinogen IX. Coproporphyrinogen III + Oxygen <=> Protoporphyrinogen IX + 2 CO2 + 2 H2O (R03220, EC 1.3.3.3). Catalysed by coproporphyrinogen III oxidase: A9798_11115. Alternatively: Coproporphyrinogen III + 2 S-Adenosyl-L-methionine <=> Protoporphyrinogen IX + 2 CO2 + 2 L-Methionine + 2 5'-Deoxyadenosine (R06895, EC 1.3.98.3). Catalysed by oxygen-independent coproporphyrinogen III oxidase: A9798_16705.
9. Protoporphyrinogen IX <=> Protoporphyrin. Protoporphyrinogen IX + 3 Quinone <=> Protoporphyrin + 3 Hydroquinone (R09489, EC 1.3.5.3). Catalysed by menaquinone-dependent protoporphyrinogen oxidase: A9798_16010.
10. Protoporphyrin <=> Heme. Protoporphyrin + Fe2+ <=> Heme + 2 H+ (R00310, EC 4.98.1.1). Catalysed by protoporphyrin/coproporphyrin ferrochelatase: A9798_11685.

## Reaction sequence 2
1. Pyruvate <=> (S)-2-Acetolactate. (S)-2-Acetolactate + CO2 <=> 2 Pyruvate (R00226, EC 2.2.1.6). Catalysed by acetolactate synthase I/II/III large subunit: A9798_13395, A9798_16390; acetolactate synthase I/III small subunit: A9798_13390; acetolactate synthase II small subunit: ilvM (A9798_16385).
2. (S)-2-Acetolactate <=> 3-Hydroxy-3-methyl-2-oxobutanoic acid (R05071, EC 1.1.1.86). Catalysed by ketol-acid reductoisomerase: A9798_16360.
3. 3-Hydroxy-3-methyl-2-oxobutanoic acid <=> (R)-2,3-Dihydroxy-3-methylbutanoate. (R)-2,3-Dihydroxy-3-methylbutanoate + NADP+ <=> 3-Hydroxy-3-methyl-2-oxobutanoic acid + NADPH + H+ (R04440, EC 1.1.1.86). Catalysed by ketol-acid reductoisomerase: A9798_16360.
  Alternative to steps 2-3: (S)-2-Acetolactate => (R)-2,3-Dihydroxy-3-methylbutanoate. (R)-2,3-Dihydroxy-3-methylbutanoate + NADP+ <=> (S)-2-Acetolactate + NADPH + H+ (R04439, EC 1.1.1.86). Catalysed by ketol-acid reductoisomerase: A9798_16360.
4. (R)-2,3-Dihydroxy-3-methylbutanoate <=> 3-Methyl-2-oxobutanoic acid. (R)-2,3-Dihydroxy-3-methylbutanoate <=> 3-Methyl-2-oxobutanoic acid + H2O (R04441, EC 4.2.1.9). Catalysed by dihydroxy-acid dehydratase: A9798_16375.
5. 3-Methyl-2-oxobutanoic acid <=> L-Valine. L-Valine + 2-Oxoglutarate <=> 3-Methyl-2-oxobutanoic acid + L-Glutamate (R01214, EC 2.6.1.42). Catalysed by branched-chain amino acid aminotransferase: A9798_16380.
6. New starting compound: 2-Oxobutanoate <=> (S)-2-Aceto-2-hydroxybutanoate. Pyruvate + 2-Oxobutanoate <=> (S)-2-Aceto-2-hydroxybutanoate + CO2 (R08648, EC 2.2.1.6). Catalysed by acetolactate synthase I/II/III large subunit: A9798_13395, A9798_16390; acetolactate synthase I/III small subunit: A9798_13390; acetolactate synthase II small subunit: ilvM.
7. (S)-2-Aceto-2-hydroxybutanoate <=> (R)-3-Hydroxy-3-methyl-2-oxopentanoate (R05069, EC 1.1.1.86). Catalysed by ketol-acid reductoisomerase: A9798_16360.
8. (R)-3-Hydroxy-3-methyl-2-oxopentanoate <=> (R)-2,3-Dihydroxy-3-methylpentanoate. (R)-2,3-Dihydroxy-3-methylpentanoate + NADP+ <=> (R)-3-Hydroxy-3-methyl-2-oxopentanoate + NADPH + H+ (R05068, EC 1.1.1.86). Catalysed by ketol-acid reductoisomerase: A9798_16360.
9. (R)-2,3-Dihydroxy-3-methylpentanoate <=> (S)-3-Methyl-2-oxopentanoic acid. (R)-2,3-Dihydroxy-3-methylpentanoate <=> (S)-3-Methyl-2-oxopentanoic acid + H2O (R05070, EC 4.2.1.9). Catalysed by dihydroxy-acid dehydratase: A9798_16375.
10. (S)-3-Methyl-2-oxopentanoic acid <=> L-Isoleucine. L-Isoleucine + 2-Oxoglutarate <=> (S)-3-Methyl-2-oxopentanoic acid + L-Glutamate (R02199, EC 2.6.1.42). Catalysed by branched-chain amino acid aminotransferase: A9798_16380.

## Reaction sequence 3
1. 5-Phospho-alpha-D-ribose 1-diphosphate <=> 1-(5-Phospho-D-ribosyl)-ATP. 1-(5-Phospho-D-ribosyl)-ATP + Diphosphate <=> ATP + 5-Phospho-alpha-D-ribose 1-diphosphate (R01071, EC 2.4.2.17). Catalysed by ATP phosphoribosyltransferase: A9798_05770.
2. 1-(5-Phospho-D-ribosyl)-ATP <=> Phosphoribosyl-AMP. 1-(5-Phospho-D-ribosyl)-ATP + H2O <=> Phosphoribosyl-AMP + Diphosphate (R04035, EC 3.6.1.31). Catalysed by phosphoribosyl-AMP cyclohydrolase / phosphoribosyl-ATP pyrophosphohydrolase: A9798_05735.
3. Phosphoribosyl-AMP <=> 5-(5-Phospho-D-ribosylaminoformimino)-1-(5-phosphoribosyl)-imidazole-4-carboxamide. Phosphoribosyl-AMP + H2O <=> 5-(5-Phospho-D-ribosylaminoformimino)-1-(5-phosphoribosyl)-imidazole-4-carboxamide (R04037, EC 3.5.4.19). Catalysed by phosphoribosyl-AMP cyclohydrolase / phosphoribosyl-ATP pyrophosphohydrolase: A9798_05735.
4. 5-(5-Phospho-D-ribosylaminoformimino)-1-(5-phosphoribosyl)-imidazole-4-carboxamide <=> N-(5'-Phospho-D-1'-ribulosylformimino)-5-amino-1-(5''-phospho-D-ribosyl)-4-imidazolecarboxamide (R04640, EC 5.3.1.16). Catalysed by phosphoribosylformimino-5-aminoimidazole carboxamide ribotide isomerase: A9798_05745.
5. N-(5'-Phospho-D-1'-ribulosylformimino)-5-amino-1-(5''-phospho-D-ribosyl)-4-imidazolecarboxamide <=> D-erythro-1-(Imidazol-4-yl)glycerol 3-phosphate. N-(5'-Phospho-D-1'-ribulosylformimino)-5-amino-1-(5''-phospho-D-ribosyl)-4-imidazolecarboxamide + L-Glutamine <=> D-erythro-1-(Imidazol-4-yl)glycerol 3-phosphate + 1-(5'-Phosphoribosyl)-5-amino-4-imidazolecarboxamide + L-Glutamate (R04558, EC 4.3.2.10). Catalysed by imidazole glycerol-phosphate synthase subunit HisF: A9798_05740; imidazole glycerol-phosphate synthase subunit HisH: A9798_05750.
6. D-erythro-1-(Imidazol-4-yl)glycerol 3-phosphate <=> 3-(Imidazol-4-yl)-2-oxopropyl phosphate. D-erythro-1-(Imidazol-4-yl)glycerol 3-phosphate <=> 3-(Imidazol-4-yl)-2-oxopropyl phosphate + H2O (R03457, EC 4.2.1.19). Catalysed by imidazoleglycerol-phosphate dehydratase / histidinol-phosphatase: A9798_05755.
7. 3-(Imidazol-4-yl)-2-oxopropyl phosphate <=> L-Histidinol phosphate. L-Histidinol phosphate + 2-Oxoglutarate <=> 3-(Imidazol-4-yl)-2-oxopropyl phosphate + L-Glutamate (R03243, EC 2.6.1.9). Catalysed by histidinol-phosphate aminotransferase: A9798_05760, A9798_14460.
8. L-Histidinol phosphate <=> L-Histidinol. L-Histidinol phosphate + H2O <=> L-Histidinol + Orthophosphate (R03013, EC 3.1.3.15). Catalysed by imidazoleglycerol-phosphate dehydratase / histidinol-phosphatase: A9798_05755.
9. L-Histidinol <=> L-Histidinal. L-Histidinol + NAD+ <=> L-Histidinal + NADH + H+ (R03012, EC 1.1.1.23). Catalysed by histidinol dehydrogenase: A9798_05765.
10. L-Histidinal <=> L-Histidine. L-Histidinal + H2O + NAD+ <=> L-Histidine + NADH + H+ (R01163, EC 1.1.1.23). Catalysed by histidinol dehydrogenase: A9798_05765.

## Reaction sequence 4
1. GTP <=> 2,5-Diamino-6-(5-phospho-D-ribosylamino)pyrimidin-4(3H)-one. GTP + 4 H2O <=> Formate + 2,5-Diamino-6-(5-phospho-D-ribosylamino)pyrimidin-4(3H)-one + 2 Orthophosphate (R00425, EC 3.5.4.25). Catalysed by GTP cyclohydrolase II: A9798_06530.
2. 2,5-Diamino-6-(5-phospho-D-ribosylamino)pyrimidin-4(3H)-one <=> 5-Amino-6-(5'-phosphoribosylamino)uracil. 2,5-Diamino-6-(5-phospho-D-ribosylamino)pyrimidin-4(3H)-one + H2O <=> 5-Amino-6-(5'-phosphoribosylamino)uracil + Ammonia (R03459, EC 3.5.4.26). Catalysed by diaminohydroxyphosphoribosylaminopyrimidine deaminase / 5-amino-6-(5-phosphoribosylamino)uracil reductase: A9798_11930.
3. 5-Amino-6-(5'-phosphoribosylamino)uracil <=> 5-Amino-6-(5'-phospho-D-ribitylamino)uracil. 5-Amino-6-(5'-phospho-D-ribitylamino)uracil + NADP+ <=> 5-Amino-6-(5'-phosphoribosylamino)uracil + NADPH + H+ (R03458, EC 1.1.1.193). Catalysed by diaminohydroxyphosphoribosylaminopyrimidine deaminase / 5-amino-6-(5-phosphoribosylamino)uracil reductase: A9798_11930.
4. 5-Amino-6-(5'-phospho-D-ribitylamino)uracil <=> 5-Amino-6-(1-D-ribitylamino)uracil. 5-Amino-6-(5'-phospho-D-ribitylamino)uracil + H2O <=> 5-Amino-6-(1-D-ribitylamino)uracil + Orthophosphate (R07280, EC 3.1.3.104). Catalysed by FMN hydrolase / 5-amino-6-(5-phospho-D-ribitylamino)uracil phosphatase: A9798_16195.
5. New starting compound: D-Ribulose 5-phosphate <=> L-3,4-Dihydroxybutan-2-one 4-phosphate. D-Ribulose 5-phosphate <=> L-3,4-Dihydroxybutan-2-one 4-phosphate + Formate (R07281, EC 4.1.99.12). Catalysed by 3,4-dihydroxy 2-butanone 4-phosphate synthase: A9798_14145.
6. 5-Amino-6-(1-D-ribitylamino)uracil + L-3,4-Dihydroxybutan-2-one 4-phosphate <=> 6,7-Dimethyl-8-(D-ribityl)lumazine. 5-Amino-6-(1-D-ribitylamino)uracil + L-3,4-Dihydroxybutan-2-one 4-phosphate <=> 6,7-Dimethyl-8-(D-ribityl)lumazine + 2 H2O + Orthophosphate (R04457, EC 2.5.1.78). Catalysed by 6,7-dimethyl-8-ribityllumazine synthase: A9798_11925.
7. 6,7-Dimethyl-8-(D-ribityl)lumazine <=> Riboflavin. 2 6,7-Dimethyl-8-(D-ribityl)lumazine <=> Riboflavin + 5-Amino-6-(1-D-ribitylamino)uracil (R00066, EC 2.5.1.9). Catalysed by riboflavin synthase: A9798_09170.
8. Riboflavin <=> FMN. ATP + Riboflavin <=> ADP + FMN (R00549, EC 2.7.1.26). Catalysed by riboflavin kinase / FMN adenylyltransferase: A9798_13575.
9. FMN <=> FAD. ATP + FMN <=> Diphosphate + FAD (R00161, EC 2.7.7.2). Catalysed by riboflavin kinase / FMN adenylyltransferase: A9798_13575.

## Reaction sequence 5
1. Chorismate <=> Isochorismate (R01717, EC 5.4.4.2). Catalysed by menaquinone-specific isochorismate synthase: A9798_05380.
2. Isochorismate <=> 2-Succinyl-5-enolpyruvyl-6-hydroxy-3-cyclohexene-1-carboxylate. Isochorismate + 2-Oxoglutarate <=> 2-Succinyl-5-enolpyruvyl-6-hydroxy-3-cyclohexene-1-carboxylate + CO2 (R08165, EC 2.2.1.9). Catalysed by 2-succinyl-5-enolpyruvyl-6-hydroxy-3-cyclohexene-1-carboxylate synthase: A9798_05385.
3. 2-Succinyl-5-enolpyruvyl-6-hydroxy-3-cyclohexene-1-carboxylate <=> (1R,6R)-6-Hydroxy-2-succinylcyclohexa-2,4-diene-1-carboxylate. 2-Succinyl-5-enolpyruvyl-6-hydroxy-3-cyclohexene-1-carboxylate <=> (1R,6R)-6-Hydroxy-2-succinylcyclohexa-2,4-diene-1-carboxylate + Pyruvate (R08166, EC 4.2.99.20). Catalysed by 2-succinyl-6-hydroxy-2,4-cyclohexadiene-1-carboxylate synthase: A9798_05390.
4. (1R,6R)-6-Hydroxy-2-succinylcyclohexa-2,4-diene-1-carboxylate <=> 2-Succinylbenzoate. 2-Succinylbenzoate + H2O <=> (1R,6R)-6-Hydroxy-2-succinylcyclohexa-2,4-diene-1-carboxylate (R04031, EC 4.2.1.113). Catalysed by o-succinylbenzoate synthase: A9798_05400.
5. 2-Succinylbenzoate <=> 2-Succinylbenzoyl-CoA. ATP + 2-Succinylbenzoate + CoA <=> AMP + Diphosphate + 2-Succinylbenzoyl-CoA (R04030, EC 6.2.1.26). Catalysed by o-succinylbenzoate---CoA ligase: A9798_05405.
6. 2-Succinylbenzoyl-CoA <=> 1,4-Dihydroxy-2-naphthoyl-CoA. 2-Succinylbenzoyl-CoA <=> 1,4-Dihydroxy-2-naphthoyl-CoA + H2O (R07263, EC 4.1.3.36). Catalysed by naphthoate synthase: A9798_05395.
7. 1,4-Dihydroxy-2-naphthoyl-CoA <=> 1,4-Dihydroxy-2-naphthoate. 1,4-Dihydroxy-2-naphthoyl-CoA + H2O <=> 1,4-Dihydroxy-2-naphthoate + CoA (R07262, EC 3.1.2.28). Catalysed by 1,4-dihydroxy-2-naphthoyl-CoA hydrolase: A9798_08435.
8. 1,4-Dihydroxy-2-naphthoate + all-trans-Polyprenyl diphosphate <=> Demethylmenaquinol. all-trans-Polyprenyl diphosphate + 1,4-Dihydroxy-2-naphthoate <=> Demethylmenaquinol + Diphosphate + CO2 (R10757, EC 2.5.1.74). Catalysed by 1,4-dihydroxy-2-naphthoate polyprenyltransferase: A9798_00300.
9. Demethylmenaquinol <=> Menaquinol. Demethylmenaquinol + S-Adenosyl-L-methionine <=> Menaquinol + S-Adenosyl-L-homocysteine (R09736, EC 2.1.1.163). Catalysed by demethylmenaquinone methyltransferase / 2-methoxy-6-polyprenyl-1,4-benzoquinol methylase: A9798_16085.

## Reaction sequence 6
1. D-Glyceraldehyde 3-phosphate + Pyruvate <=> 1-Deoxy-D-xylulose 5-phosphate. Pyruvate + D-Glyceraldehyde 3-phosphate <=> 1-Deoxy-D-xylulose 5-phosphate + CO2 (R05636, EC 2.2.1.7). Catalysed by 1-deoxy-D-xylulose-5-phosphate synthase: A9798_11905.
2. 1-Deoxy-D-xylulose 5-phosphate <=> 2-C-Methyl-D-erythritol 4-phosphate. 2-C-Methyl-D-erythritol 4-phosphate + NADP+ <=> 1-Deoxy-D-xylulose 5-phosphate + NADPH + H+ (R05688, EC 1.1.1.267). Catalysed by 1-deoxy-D-xylulose-5-phosphate reductoisomerase: A9798_12845.
3. 2-C-Methyl-D-erythritol 4-phosphate <=> 4-(Cytidine 5'-diphospho)-2-C-methyl-D-erythritol. 2-C-Methyl-D-erythritol 4-phosphate + CTP <=> 4-(Cytidine 5'-diphospho)-2-C-methyl-D-erythritol + Diphosphate (R05633, EC 2.7.7.60). Catalysed by 2-C-methyl-D-erythritol 4-phosphate cytidylyltransferase: A9798_02805.
4. 4-(Cytidine 5'-diphospho)-2-C-methyl-D-erythritol <=> 2-Phospho-4-(cytidine 5'-diphospho)-2-C-methyl-D-erythritol. 4-(Cytidine 5'-diphospho)-2-C-methyl-D-erythritol + ATP <=> 2-Phospho-4-(cytidine 5'-diphospho)-2-C-methyl-D-erythritol + ADP (R05634, EC 2.7.1.148). Catalysed by 4-diphosphocytidyl-2-C-methyl-D-erythritol kinase: A9798_09980.
5. 2-Phospho-4-(cytidine 5'-diphospho)-2-C-methyl-D-erythritol <=> 2-C-Methyl-D-erythritol 2,4-cyclodiphosphate. 2-Phospho-4-(cytidine 5'-diphospho)-2-C-methyl-D-erythritol <=> 2-C-Methyl-D-erythritol 2,4-cyclodiphosphate + CMP (R05637, EC 4.6.1.12). Catalysed by 2-C-methyl-D-erythritol 2,4-cyclodiphosphate synthase: A9798_02810.
6. 2-C-Methyl-D-erythritol 2,4-cyclodiphosphate <=> 1-Hydroxy-2-methyl-2-butenyl 4-diphosphate. 2-C-Methyl-D-erythritol 2,4-cyclodiphosphate + 2 Reduced ferredoxin <=> 1-Hydroxy-2-methyl-2-butenyl 4-diphosphate + H2O + 2 Oxidized ferredoxin (R08689, EC 1.17.7.1). Catalysed by (E)-4-hydroxy-3-methylbut-2-enyl-diphosphate synthase: A9798_03230. Alternatively: 1-Hydroxy-2-methyl-2-butenyl 4-diphosphate + H2O + Oxidized flavodoxin <=> 2-C-Methyl-D-erythritol 2,4-cyclodiphosphate + Reduced flavodoxin (R10859, EC 1.17.7.3). Catalysed by (E)-4-hydroxy-3-methylbut-2-enyl-diphosphate synthase: A9798_03230.
7. 1-Hydroxy-2-methyl-2-butenyl 4-diphosphate <=> Isopentenyl diphosphate. 1-Hydroxy-2-methyl-2-butenyl 4-diphosphate + 2 Reduced ferredoxin + 2 H+ <=> Isopentenyl diphosphate + 2 Oxidized ferredoxin + H2O (R05884, EC 1.17.7.4). Catalysed by 4-hydroxy-3-methylbut-2-en-1-yl diphosphate reductase: A9798_13555.
8. Isopentenyl diphosphate <=> Dimethylallyl diphosphate (R01123, EC 5.3.3.2). Catalysed by isopentenyl-diphosphate Delta-isomerase: A9798_00450.

## Reaction sequence 7 (genes listed for only part of it)
1. Chorismate <=> 4-Hydroxybenzoate. 4-Hydroxybenzoate + Pyruvate <=> Chorismate (R01302, EC 4.1.3.40). Catalysed by chorismate lyase: ubiC (A9798_15720).
2. 4-Hydroxybenzoate + all-trans-Polyprenyl diphosphate <=> 4-Hydroxy-3-polyprenylbenzoate. all-trans-Polyprenyl diphosphate + 4-Hydroxybenzoate <=> 4-Hydroxy-3-polyprenylbenzoate + Diphosphate (R05000, EC 2.5.1.39). Catalysed by 4-hydroxybenzoate polyprenyltransferase: A9798_15715.
3. 4-Hydroxy-3-polyprenylbenzoate <=> 2-Polyprenylphenol. 2-Polyprenylphenol + CO2 <=> 4-Hydroxy-3-polyprenylbenzoate (R04985, EC 4.1.1.98). Catalysed by 4-hydroxy-3-polyprenylbenzoate decarboxylase: A9798_16035; flavin prenyltransferase: A9798_05155.
4. 2-Polyprenylphenol <=> 2-Polyprenyl-6-hydroxyphenol. 2-Polyprenylphenol + NADPH + H+ + Oxygen <=> 2-Polyprenyl-6-hydroxyphenol + NADP+ + H2O (R08768, EC 1.14.13.240). Catalysed by 2-polyprenylphenol 6-hydroxylase: A9798_02465.
5. 2-Polyprenyl-6-hydroxyphenol <=> 2-Polyprenyl-6-methoxyphenol. 2-Polyprenyl-6-hydroxyphenol + S-Adenosyl-L-methionine <=> 2-Polyprenyl-6-methoxyphenol + S-Adenosyl-L-homocysteine (R08769, EC 2.1.1.222). Catalysed by 2-polyprenyl-6-hydroxyphenyl methylase / 3-demethylubiquinone-9 3-methyltransferase: A9798_05485.
6. 2-Polyprenyl-6-methoxyphenol <=> 2-Methoxy-6-all-trans-polyprenyl-1,4-benzoquinol. Reaction R12658.
7. 2-Methoxy-6-all-trans-polyprenyl-1,4-benzoquinol <=> 5-Methoxy-2-methyl-3-(all-trans-polyprenyl)benzene-1,4-diol. S-Adenosyl-L-methionine + 2-Methoxy-6-all-trans-polyprenyl-1,4-benzoquinol <=> S-Adenosyl-L-homocysteine + 5-Methoxy-2-methyl-3-(all-trans-polyprenyl)benzene-1,4-diol (R09737, EC 2.1.1.201). Catalysed by demethylmenaquinone methyltransferase / 2-methoxy-6-polyprenyl-1,4-benzoquinol methylase: A9798_16085.
8. 5-Methoxy-2-methyl-3-(all-trans-polyprenyl)benzene-1,4-diol <=> 3-Demethylubiquinol. 5-Methoxy-2-methyl-3-(all-trans-polyprenyl)benzene-1,4-diol + Reduced acceptor + Oxygen <=> 3-Demethylubiquinol + Acceptor + H2O (R12067, EC 1.14.99.60). Catalysed by 3-demethoxyubiquinol 3-hydroxylase: ubiF (A9798_04140).
9. 3-Demethylubiquinol <=> Ubiquinol. S-Adenosyl-L-methionine + 3-Demethylubiquinol <=> S-Adenosyl-L-homocysteine + Ubiquinol (R12657, EC 2.1.1.64). Catalysed by 2-polyprenyl-6-hydroxyphenyl methylase / 3-demethylubiquinone-9 3-methyltransferase: A9798_05485.

## Reaction sequence 8
1. L-Glutamyl-tRNA(Glu) <=> (S)-4-Amino-5-oxopentanoate. Reaction R04109 (A9798_09970), as in step 2 of reaction sequence 1.
2. (S)-4-Amino-5-oxopentanoate <=> 5-Aminolevulinate. Reaction R02272 (A9798_03370), as in step 3 of reaction sequence 1.
3. 5-Aminolevulinate <=> Porphobilinogen. Reaction R00036 (A9798_16050), as in step 4 of reaction sequence 1.
4. Porphobilinogen <=> Hydroxymethylbilane. Reaction R00084 (A9798_16230), as in step 5 of reaction sequence 1.
5. Hydroxymethylbilane <=> Uroporphyrinogen III. Reaction R03165 (A9798_16235), as in step 6 of reaction sequence 1.
6. Uroporphyrinogen III <=> Precorrin 2. 2 S-Adenosyl-L-methionine + Uroporphyrinogen III <=> 2 S-Adenosyl-L-homocysteine + Precorrin 2 (R03194, EC 2.1.1.107). Catalysed by uroporphyrin-III C-methyltransferase / precorrin-2 dehydrogenase / sirohydrochlorin ferrochelatase: A9798_01130; uroporphyrin-III C-methyltransferase: A9798_16240.
7. Precorrin 2 <=> Sirohydrochlorin. Precorrin 2 + NAD+ <=> Sirohydrochlorin + NADH + H+ (R03947, EC 1.3.1.76). Catalysed by uroporphyrin-III C-methyltransferase / precorrin-2 dehydrogenase / sirohydrochlorin ferrochelatase: A9798_01130.
8. Sirohydrochlorin <=> Siroheme. Siroheme + 2 H+ <=> Fe2+ + Sirohydrochlorin (R02864, EC 4.99.1.4). Catalysed by uroporphyrin-III C-methyltransferase / precorrin-2 dehydrogenase / sirohydrochlorin ferrochelatase: A9798_01130.

## Reaction sequence 9
1. Phosphoenolpyruvate + D-Erythrose 4-phosphate <=> 2-Dehydro-3-deoxy-D-arabino-heptonate 7-phosphate. Phosphoenolpyruvate + D-Erythrose 4-phosphate + H2O <=> 2-Dehydro-3-deoxy-D-arabino-heptonate 7-phosphate + Orthophosphate (R01826, EC 2.5.1.54). Catalysed by 3-deoxy-7-phosphoheptulonate synthase: A9798_03030, A9798_04495, A9798_08460.
2. 2-Dehydro-3-deoxy-D-arabino-heptonate 7-phosphate <=> 3-Dehydroquinate. 2-Dehydro-3-deoxy-D-arabino-heptonate 7-phosphate <=> 3-Dehydroquinate + Orthophosphate (R03083, EC 4.2.3.4). Catalysed by 3-dehydroquinate synthase: A9798_01100.
3. 3-Dehydroquinate <=> 3-Dehydroshikimate. 3-Dehydroquinate <=> 3-Dehydroshikimate + H2O (R03084, EC 4.2.1.10). Catalysed by 3-dehydroquinate dehydratase II: A9798_01760.
4. 3-Dehydroshikimate <=> Shikimate. Shikimate + NADP+ <=> 3-Dehydroshikimate + NADPH + H+ (R02413, EC 1.1.1.25). Catalysed by shikimate dehydrogenase: A9798_01435, A9798_02500.
5. Shikimate <=> Shikimate 3-phosphate. ATP + Shikimate <=> ADP + Shikimate 3-phosphate (R02412, EC 2.7.1.71). Catalysed by shikimate kinase: A9798_01095.
6. Shikimate 3-phosphate <=> 5-O-(1-Carboxyvinyl)-3-phosphoshikimate. Phosphoenolpyruvate + Shikimate 3-phosphate <=> Orthophosphate + 5-O-(1-Carboxyvinyl)-3-phosphoshikimate (R03460, EC 2.5.1.19). Catalysed by 3-phosphoshikimate 1-carboxyvinyltransferase: A9798_06150.
7. 5-O-(1-Carboxyvinyl)-3-phosphoshikimate <=> Chorismate. 5-O-(1-Carboxyvinyl)-3-phosphoshikimate <=> Chorismate + Orthophosphate (R01714, EC 4.2.3.5). Catalysed by chorismate synthase: A9798_05020.

## Reaction sequence 10
1. Chorismate <=> Anthranilate. Chorismate + Ammonia <=> Anthranilate + Pyruvate + H2O (R00985, EC 4.1.3.27). Catalysed by anthranilate synthase component I: A9798_09340; anthranilate synthase component II: A9798_09345. Alternatively: Chorismate + L-Glutamine <=> Anthranilate + Pyruvate + L-Glutamate (R00986, EC 4.1.3.27). Catalysed by anthranilate synthase component I: A9798_09340; anthranilate synthase component II: A9798_09345.
2. Anthranilate <=> N-(5-Phospho-D-ribosyl)anthranilate. N-(5-Phospho-D-ribosyl)anthranilate + Diphosphate <=> Anthranilate + 5-Phospho-alpha-D-ribose 1-diphosphate (R01073, EC 2.4.2.18). Catalysed by anthranilate phosphoribosyltransferase: A9798_09350.
3. N-(5-Phospho-D-ribosyl)anthranilate <=> 1-(2-Carboxyphenylamino)-1-deoxy-D-ribulose 5-phosphate (R03509, EC 5.3.1.24). Catalysed by indole-3-glycerol phosphate synthase / phosphoribosylanthranilate isomerase: A9798_09355.
4. 1-(2-Carboxyphenylamino)-1-deoxy-D-ribulose 5-phosphate <=> Indoleglycerol phosphate. 1-(2-Carboxyphenylamino)-1-deoxy-D-ribulose 5-phosphate <=> Indoleglycerol phosphate + CO2 + H2O (R03508, EC 4.1.1.48). Catalysed by indole-3-glycerol phosphate synthase / phosphoribosylanthranilate isomerase: A9798_09355.
5. Indoleglycerol phosphate <=> L-Tryptophan. L-Serine + Indoleglycerol phosphate <=> L-Tryptophan + D-Glyceraldehyde 3-phosphate + H2O (R02722, EC 4.2.1.20). Catalysed by tryptophan synthase alpha chain: A9798_09365; tryptophan synthase beta chain: A9798_09360.

## Reaction sequence 11
1. L-Aspartate <=> 4-Phospho-L-aspartate. ATP + L-Aspartate <=> ADP + 4-Phospho-L-aspartate (R00480, EC 2.7.2.4). Catalysed by aspartate kinase: A9798_15770; bifunctional aspartokinase / homoserine dehydrogenase 1: A9798_13655; bifunctional aspartokinase / homoserine dehydrogenase 2: A9798_00350.
2. 4-Phospho-L-aspartate <=> L-Aspartate 4-semialdehyde. L-Aspartate 4-semialdehyde + Orthophosphate + NADP+ <=> 4-Phospho-L-aspartate + NADPH + H+ (R02291, EC 1.2.1.11). Catalysed by aspartate-semialdehyde dehydrogenase: A9798_00725.
3. L-Aspartate 4-semialdehyde <=> L-Homoserine. L-Homoserine + NAD+ <=> L-Aspartate 4-semialdehyde + NADH + H+ (R01773, EC 1.1.1.3). Catalysed by bifunctional aspartokinase / homoserine dehydrogenase 1: A9798_13655; bifunctional aspartokinase / homoserine dehydrogenase 2: A9798_00350. Alternatively: L-Homoserine + NADP+ <=> L-Aspartate 4-semialdehyde + NADPH + H+ (R01775, EC 1.1.1.3). Catalysed by bifunctional aspartokinase / homoserine dehydrogenase 1: A9798_13655; bifunctional aspartokinase / homoserine dehydrogenase 2: A9798_00350.
4. L-Homoserine <=> O-Phospho-L-homoserine. ATP + L-Homoserine <=> ADP + O-Phospho-L-homoserine (R01771, EC 2.7.1.39). Catalysed by homoserine kinase: A9798_13650.
5. O-Phospho-L-homoserine <=> L-Threonine. O-Phospho-L-homoserine + H2O <=> L-Threonine + Orthophosphate (R01466, EC 4.2.3.1). Catalysed by threonine synthase: A9798_13645.

## Reaction sequence 12
1. L-Valine <=> 3-Methyl-2-oxobutanoic acid. Reaction R01214 (A9798_16380), as in step 5 of reaction sequence 2.
2. 3-Methyl-2-oxobutanoic acid <=> 2-Dehydropantoate. 5,10-Methylenetetrahydrofolate + 3-Methyl-2-oxobutanoic acid + H2O <=> Tetrahydrofolate + 2-Dehydropantoate (R01226, EC 2.1.2.11). Catalysed by 3-methyl-2-oxobutanoate hydroxymethyltransferase: A9798_13100.
3. 2-Dehydropantoate <=> (R)-Pantoate. (R)-Pantoate + NADP+ <=> 2-Dehydropantoate + NADPH + H+ (R02472, EC 1.1.1.169). Catalysed by 2-dehydropantoate 2-reductase: A9798_11880.
4. New starting compound: L-Aspartate <=> beta-Alanine. L-Aspartate <=> beta-Alanine + CO2 (R00489, EC 4.1.1.11, 4.1.1.15). Catalysed by aspartate 1-decarboxylase: A9798_13110; glutamate decarboxylase: A9798_02865, A9798_12620.
5. (R)-Pantoate + beta-Alanine <=> Pantothenate. ATP + (R)-Pantoate + beta-Alanine <=> AMP + Diphosphate + Pantothenate (R02473, EC 6.3.2.1). Catalysed by pantoate--beta-alanine ligase: A9798_13105.

## Reaction sequence 13
1. 3-Methyl-2-oxobutanoic acid + Acetyl-CoA <=> alpha-Isopropylmalate. alpha-Isopropylmalate + CoA <=> Acetyl-CoA + 3-Methyl-2-oxobutanoic acid + H2O (R01213, EC 2.3.3.13). Catalysed by 2-isopropylmalate synthase: A9798_13410.
2. alpha-Isopropylmalate <=> (2R,3S)-3-Isopropylmalate. alpha-Isopropylmalate <=> 2-Isopropylmaleate + H2O (R03968, EC 4.2.1.33). Catalysed by 3-isopropylmalate/(R)-2-methylmalate dehydratase large subunit: A9798_06975, A9798_13420; 3-isopropylmalate/(R)-2-methylmalate dehydratase small subunit: A9798_06970, A9798_13425. Then: (2R,3S)-3-Isopropylmalate <=> 2-Isopropylmaleate + H2O (R04001, EC 4.2.1.33). Catalysed by 3-isopropylmalate/(R)-2-methylmalate dehydratase large subunit: A9798_06975, A9798_13420; 3-isopropylmalate/(R)-2-methylmalate dehydratase small subunit: A9798_06970, A9798_13425.
3. (2R,3S)-3-Isopropylmalate => 4-Methyl-2-oxopentanoate. (2R,3S)-3-Isopropylmalate + NAD+ <=> (2S)-2-Isopropyl-3-oxosuccinate + NADH + H+ (R04426, EC 1.1.1.85). Catalysed by 3-isopropylmalate dehydrogenase: A9798_13415. Then: 4-Methyl-2-oxopentanoate + CO2 <=> (2S)-2-Isopropyl-3-oxosuccinate (R01652). Non-enzymatic.

## Reaction sequence 14
1. Chorismate <=> Prephenate (R01715, EC 5.4.99.5). Catalysed by chorismate mutase / prephenate dehydratase: A9798_03040; chorismate mutase / prephenate dehydrogenase: tyrA (A9798_03035).
2. Prephenate <=> Phenylpyruvate. Prephenate <=> Phenylpyruvate + H2O + CO2 (R01373, EC 4.2.1.51). Catalysed by chorismate mutase / prephenate dehydratase: A9798_03040.
3. Phenylpyruvate <=> L-Phenylalanine. L-Phenylalanine + 2-Oxoglutarate <=> Phenylpyruvate + L-Glutamate (R00694, EC 2.6.1.1, 2.6.1.57, 2.6.1.9). Catalysed by aspartate aminotransferase: A9798_10520; histidinol-phosphate aminotransferase: A9798_05760, A9798_14460; aromatic-amino-acid transaminase: A9798_01530.

## Reaction sequence 15
1. L-Serine <=> O-Acetyl-L-serine. L-Serine + Acetyl-CoA <=> O-Acetyl-L-serine + CoA (R00586, EC 2.3.1.30). Catalysed by serine O-acetyltransferase: A9798_00205.
2. O-Acetyl-L-serine + Hydrogen sulfide <=> L-Cysteine. O-Acetyl-L-serine + Hydrogen sulfide <=> L-Cysteine + Acetate (R00897, EC 2.5.1.47). Catalysed by cysteine synthase: A9798_11075.

## Reaction sequence 16 (genes listed for only part of it)
1. Dimethylallyl diphosphate + Isopentenyl diphosphate <=> Geranyl diphosphate. Dimethylallyl diphosphate + Isopentenyl diphosphate <=> Diphosphate + Geranyl diphosphate (R01658, EC 2.5.1.1). Catalysed by farnesyl diphosphate synthase: A9798_11900.
2. Geranyl diphosphate + Isopentenyl diphosphate <=> trans,trans-Farnesyl diphosphate. Geranyl diphosphate + Isopentenyl diphosphate <=> Diphosphate + trans,trans-Farnesyl diphosphate (R02003, EC 2.5.1.10). Catalysed by farnesyl diphosphate synthase: A9798_11900.
3. trans,trans-Farnesyl diphosphate + Isopentenyl diphosphate <=> Geranylgeranyl diphosphate. Reaction R02061.

## Reaction sequence 17
1. Chorismate <=> 4-Hydroxybenzoate. Reaction R01302 (ubiC), as in step 1 of reaction sequence 7.
2. 4-Hydroxybenzoate + all-trans-Polyprenyl diphosphate <=> 4-Hydroxy-3-polyprenylbenzoate. Reaction R05000 (A9798_15715), as in step 2 of reaction sequence 7.
3. 4-Hydroxy-3-polyprenylbenzoate <=> 2-Polyprenylphenol. Reaction R04985 (A9798_16035, A9798_05155), as in step 3 of reaction sequence 7.
4. 2-Polyprenylphenol <=> 2-Polyprenyl-6-hydroxyphenol. 2-Polyprenylphenol + Prephenate + Acceptor <=> 2-Polyprenyl-6-hydroxyphenol + Phenylpyruvate + CO2 + Reduced acceptor (R13439, EC 1.97.1.15). Catalysed by 2-(all-trans-polyprenyl)phenol 6-hydroxylase (prephenate) UbiU: A9798_14600; 2-(all-trans-polyprenyl)phenol 6-hydroxylase (prephenate) UbiV: A9798_14605.
5. 2-Polyprenyl-6-hydroxyphenol <=> 2-Polyprenyl-6-methoxyphenol. Reaction R08769 (A9798_05485), as in step 5 of reaction sequence 7.
6. 2-Polyprenyl-6-methoxyphenol <=> 2-Methoxy-6-all-trans-polyprenyl-1,4-benzoquinol. 2-Polyprenyl-6-methoxyphenol + Prephenate + Acceptor <=> 2-Methoxy-6-all-trans-polyprenyl-1,4-benzoquinol + Phenylpyruvate + CO2 + Reduced acceptor (R13440, EC 1.97.1.15). Catalysed by 2-(all-trans-polyprenyl)phenol 6-hydroxylase (prephenate) UbiU: A9798_14600; 2-(all-trans-polyprenyl)phenol 6-hydroxylase (prephenate) UbiV: A9798_14605.
7. 2-Methoxy-6-all-trans-polyprenyl-1,4-benzoquinol <=> 5-Methoxy-2-methyl-3-(all-trans-polyprenyl)benzene-1,4-diol. Reaction R09737 (A9798_16085), as in step 7 of reaction sequence 7.
8. 5-Methoxy-2-methyl-3-(all-trans-polyprenyl)benzene-1,4-diol <=> 3-Demethylubiquinol. 5-Methoxy-2-methyl-3-(all-trans-polyprenyl)benzene-1,4-diol + Prephenate + Acceptor <=> 3-Demethylubiquinol + Phenylpyruvate + CO2 + Reduced acceptor (R13441, EC 1.97.1.15). Catalysed by 2-(all-trans-polyprenyl)phenol 6-hydroxylase (prephenate) UbiU: A9798_14600; 2-(all-trans-polyprenyl)phenol 6-hydroxylase (prephenate) UbiV: A9798_14605.
9. 3-Demethylubiquinol <=> Ubiquinol. Reaction R12657 (A9798_05485), as in step 9 of reaction sequence 7.

## Reaction sequence 18 (genes listed for only part of it)
1. L-Aspartate <=> 4-Phospho-L-aspartate. Reaction R00480 (A9798_15770, A9798_13655, A9798_00350), as in step 1 of reaction sequence 11.
2. 4-Phospho-L-aspartate <=> L-Aspartate 4-semialdehyde. Reaction R02291 (A9798_00725), as in step 2 of reaction sequence 11.
3. L-Aspartate 4-semialdehyde <=> (2S,4S)-4-Hydroxy-2,3,4,5-tetrahydrodipicolinate. L-Aspartate 4-semialdehyde + Pyruvate <=> (2S,4S)-4-Hydroxy-2,3,4,5-tetrahydrodipicolinate + H2O (R10147, EC 4.3.3.7). Catalysed by 4-hydroxy-tetrahydrodipicolinate synthase: A9798_11255.
4. (2S,4S)-4-Hydroxy-2,3,4,5-tetrahydrodipicolinate <=> 2,3,4,5-Tetrahydrodipicolinate. 2,3,4,5-Tetrahydrodipicolinate + NAD+ + H2O <=> (2S,4S)-4-Hydroxy-2,3,4,5-tetrahydrodipicolinate + NADH + H+ (R04198, EC 1.17.1.8). Catalysed by 4-hydroxy-tetrahydrodipicolinate reductase: A9798_13530. Alternatively: 2,3,4,5-Tetrahydrodipicolinate + NADP+ + H2O <=> (2S,4S)-4-Hydroxy-2,3,4,5-tetrahydrodipicolinate + NADPH + H+ (R04199, EC 1.17.1.8). Catalysed by 4-hydroxy-tetrahydrodipicolinate reductase: A9798_13530.
5. 2,3,4,5-Tetrahydrodipicolinate <=> LL-2,6-Diaminoheptanedioate. Reaction R07613.
6. LL-2,6-Diaminoheptanedioate <=> meso-2,6-Diaminoheptanedioate (R02735, EC 5.1.1.7). Catalysed by diaminopimelate epimerase: A9798_16210.
7. meso-2,6-Diaminoheptanedioate <=> L-Lysine. meso-2,6-Diaminoheptanedioate <=> L-Lysine + CO2 (R00451, EC 4.1.1.20). Catalysed by diaminopimelate decarboxylase: A9798_02650.

## Reaction sequence 19 (genes listed for only part of it)
1. Ammonia <=> L-Glutamine. ATP + L-Glutamate + Ammonia <=> ADP + Orthophosphate + L-Glutamine (R00253, EC 6.3.1.2). Catalysed by glutamine synthetase: A9798_16685.
2. L-Glutamine <=> Carbamoyl phosphate. 2 ATP + L-Glutamine + HCO3- + H2O <=> 2 ADP + Orthophosphate + L-Glutamate + Carbamoyl phosphate (R00575, EC 6.3.5.5). Catalysed by carbamoyl-phosphate synthase large subunit: A9798_13520; carbamoyl-phosphate synthase small subunit: A9798_13525.
3. Carbamoyl phosphate <=> L-Citrulline. Carbamoyl phosphate + L-Ornithine <=> Orthophosphate + L-Citrulline (R01398, EC 2.1.3.3). Catalysed by ornithine carbamoyltransferase: A9798_01900.
4. L-Citrulline <=> N-(L-Arginino)succinate. ATP + L-Citrulline + L-Aspartate <=> AMP + Diphosphate + N-(L-Arginino)succinate (R01954, EC 6.3.4.5). Catalysed by argininosuccinate synthase: A9798_16630.
5. N-(L-Arginino)succinate <=> L-Arginine. N-(L-Arginino)succinate <=> Fumarate + L-Arginine (R01086, EC 4.3.2.1). Catalysed by argininosuccinate lyase: A9798_16625.
6. L-Arginine <=> CO2 + Ammonia. Reaction R13308.

## Reaction sequence 20 (genes listed for only part of it)
1. Acetyl-CoA + Oxaloacetate <=> Citrate. Citrate + CoA <=> Acetyl-CoA + H2O + Oxaloacetate (R00351, EC 2.3.3.1). Catalysed by citrate synthase: A9798_04360.
2. Citrate <=> cis-Aconitate. Citrate <=> cis-Aconitate + H2O (R01325, EC 4.2.1.3). Catalysed by aconitate hydratase 2 / 2-methylisocitrate dehydratase: A9798_13205.
3. cis-Aconitate <=> Isocitrate. Isocitrate <=> cis-Aconitate + H2O (R01900, EC 4.2.1.3). Catalysed by aconitate hydratase 2 / 2-methylisocitrate dehydratase: A9798_13205.
4. Isocitrate <=> Glyoxylate. Reaction R00479.
5. Acetyl-CoA + Glyoxylate => (S)-Malate. Reaction R00472 or R00473 then R10612.
6. (S)-Malate <=> Oxaloacetate. (S)-Malate + NAD+ <=> Oxaloacetate + NADH + H+ (R00342, EC 1.1.1.37). Catalysed by malate dehydrogenase: A9798_14755.

## Reaction sequence 21 (genes listed for only part of it)
1. D-Glucose 1-phosphate <=> ADP-glucose. ATP + D-Glucose 1-phosphate <=> Diphosphate + ADP-glucose (R00948, EC 2.7.7.27). Catalysed by glucose-1-phosphate adenylyltransferase: A9798_00900, A9798_00915.
2. ADP-glucose <=> Amylose. ADP-glucose + Amylose <=> ADP + Amylose (R02421, EC 2.4.1.21). Catalysed by starch synthase: A9798_00895.
3. Amylose <=> Starch (R02110, EC 2.4.1.18). Catalysed by 1,4-alpha-glucan branching enzyme: A9798_00910.
4. Starch <=> Maltodextrin. Reaction R11261.
5. Maltodextrin <=> 1-alpha-D-[(1->4)-alpha-D-Glucosyl](n-1)-alpha-D-glucopyranoside. Reaction R01824.
6. 1-alpha-D-[(1->4)-alpha-D-Glucosyl](n-1)-alpha-D-glucopyranoside <=> alpha,alpha-Trehalose. Reaction R11256.

## Reaction sequence 22 (genes listed for only part of it)
1. D-Glucose 1-phosphate <=> dTDP-glucose. dTTP + D-Glucose 1-phosphate <=> Diphosphate + dTDP-glucose (R02328, EC 2.7.7.24). Catalysed by glucose-1-phosphate thymidylyltransferase: A9798_16300.
2. dTDP-glucose <=> dTDP-4-oxo-6-deoxy-D-glucose. dTDP-glucose <=> dTDP-4-oxo-6-deoxy-D-glucose + H2O (R06513, EC 4.2.1.46). Catalysed by dTDP-glucose 4,6-dehydratase: A9798_16305.
3. dTDP-4-oxo-6-deoxy-D-glucose <=> dTDP-4-dehydro-beta-L-rhamnose. Reaction R06514.
4. dTDP-4-dehydro-beta-L-rhamnose <=> dTDP-L-rhamnose. Reaction R02777.

## Further reactions
  Acetyl-CoA <=> Acetoacetyl-CoA. 2 Acetyl-CoA <=> CoA + Acetoacetyl-CoA (R00238, EC 2.3.1.9). Catalysed by acetyl-CoA C-acetyltransferase: A9798_06390, A9798_07045.
  trans-Anhydromevalonate 5-phosphate <=> Isopentenyl phosphate. trans-Anhydromevalonate 5-phosphate <=> Isopentenyl phosphate + CO2 (R12895, EC 4.1.1.126). Catalysed by flavin prenyltransferase: A9798_05155.
  2-Phosphoglycolate <=> Glycolate. 2-Phosphoglycolate + H2O <=> Glycolate + Orthophosphate (R01334, EC 3.1.3.18). Catalysed by phosphoglycolate phosphatase: A9798_01120.
  Glycine <=> L-Serine. 5,10-Methylenetetrahydrofolate + Glycine + H2O <=> Tetrahydrofolate + L-Serine (R00945, EC 2.1.2.1). Catalysed by glycine hydroxymethyltransferase: A9798_03140.
  Hydroxypyruvate <=> D-Glycerate. D-Glycerate + NAD+ <=> Hydroxypyruvate + NADH + H+ (R01388, EC 1.1.1.81). Catalysed by glyoxylate/hydroxypyruvate reductase: ghrA (A9798_09915).
  Hydroxypyruvate <=> D-Glycerate. D-Glycerate + NADP+ <=> Hydroxypyruvate + NADPH + H+ (R01392, EC 1.1.1.79, 1.1.1.81). Catalysed by glyoxylate/hydroxypyruvate reductase: ghrA.
  Glycine <=> Ammonia. Glycine + Tetrahydrofolate + NAD+ <=> 5,10-Methylenetetrahydrofolate + Ammonia + CO2 + NADH + H+ (R01221, EC 1.4.1.27). Catalysed by glycine cleavage system P protein (glycine dehydrogenase): A9798_02480; dihydrolipoyl dehydrogenase: A9798_13215, A9798_16620; glycine cleavage system T protein (aminomethyltransferase): gcvT (A9798_02470).

The pathway described above: Biosynthesis of secondary metabolites - Edwardsiella hoshinae
KEGG pathway eho01110
Class: Pathway map
